Cardiolipin Biosynthesis CL(18:0/20:3(11Z,14Z,17Z)/14:0/22:6(4Z,7Z,10Z,13Z,16Z,19Z)) (SMP0651097)

Organism: Rattus norvegicus
Category: Metabolite Pathway / Metabolic
Propagated by homology from SMP02

Description
Cardiolipin (CL) is an important component of the inner mitochondrial membrane where it constitutes about 20% of the total lipid composition. It is essential for the optimal function of numerous enzymes that are involved in mitochondrial energy metabolism (Wikipedia). Cardiolipin biosynthesis occurs mainly in the mitochondria, but there also exists an alternative synthesis route for CDP-diacylglycerol that takes place in the endoplasmic reticulum. This second route may supplement this pathway. All membrane-localized enzymes are coloured dark green in the image. First, dihydroxyacetone phosphate (or glycerone phosphate) from glycolysis is used by the cytosolic enzyme glycerol-3-phosphate dehydrogenase [NAD(+)] to synthesize sn-glycerol 3-phosphate. Second, the mitochondrial outer membrane enzyme glycerol-3-phosphate acyltransferase esterifies an acyl-group to the sn-1 position of sn-glycerol 3-phosphate to form 1-acyl-sn-glycerol 3-phosphate (lysophosphatidic acid or LPA). Third, the enzyme 1-acyl-sn-glycerol-3-phosphate acyltransferase converts LPA into phosphatidic acid (PA or 1,2-diacyl-sn-glycerol 3-phosphate) by esterifying an acyl-group to the sn-2 position of the glycerol backbone. PA is then transferred to the inner mitochondrial membrane to continue cardiolipin synthesis. Fourth, magnesium-dependent phosphatidate cytidylyltransferase catalyzes the conversion of PA into CDP-diacylglycerol. Fifth, CDP-diacylglycerol--glycerol-3-phosphate 3-phosphatidyltransferase synthesizes phosphatidylglycerophosphate (PGP). Sixth, phosphatidylglycerophosphatase and protein-tyrosine phosphatase dephosphorylates PGP to form phosphatidylglycerol (PG). Last, cardiolipin synthase catalyzes the synthesis of cardiolipin by transferring a phosphatidyl group from a second CDP-diacylglycerol to PG. It requires a divalent metal cation cofactor.

References
PMID 15057822, PMID 22673903, PMID 15489334, PMID 15632090